One subsystem of Model Exported from COBRA Toolbox (hongzhonglu/yeast_GEM_multi_omics_analysis), a genome-scale metabolic model of Saccharomyces cerevisiae S288C: 113 reactions and 17 genes.

1. glycerol-3-phosphate dehydrogenase (NAD)
   dihydroxyacetone phosphate + H+ + NADH → glycerol 3-phosphate + NAD  (cytoplasm)
   Genes: GPD2 [YOL059W]

2. phosphoethanolamine cytidyltransferase
   CTP + H+ + O-phosphoethanolamine → CDP-ethanolamine + diphosphate  (cytoplasm)
   Genes: ECT1 [YGR007W]

3. acyl dhap reductase (16:0), ER membrane
   H+ + NADPH + acylglycerone phosphate (16:0) → NADP(+) + 1-acyl-sn-glycerol 3-phosphate (16:0)  (cytoplasm)
   Genes: AYR1 [YIL124W]

4. acyl dhap reductase (18:1), ER membrane
   H+ + NADPH + acylglycerone phosphate (18:1) → NADP(+) + 1-acyl-sn-glycerol 3-phosphate (18:1)  (cytoplasm)
   Genes: AYR1 [YIL124W]

5. CDP-diacylglycerol synthase (1-16:0, 2-16:1), ER membrane
   H+ + phosphatidate (1-16:0, 2-16:1) + CTP ⇌ diphosphate + CDP-diacylglycerol (1-16:0, 2-16:1)  (cytoplasm)
   Genes: CDS1 [YBR029C]

6. PS synthase (1-16:0, 2-16:1), ER membrane
   CDP-diacylglycerol (1-16:0, 2-16:1) + L-serine → 2 H+ + CMP + phosphatidyl-L-serine (1-16:0, 2-16:1)  (cytoplasm)
   Genes: CHO1 [YER026C]
   Note: model.S(1281,1138) curated (PR #222)

7. CDP-diacylglycerol synthase (1-16:1, 2-16:1), ER membrane
   H+ + phosphatidate (1-16:1, 2-16:1) + CTP ⇌ diphosphate + CDP-diacylglycerol (1-16:1, 2-16:1)  (cytoplasm)
   Genes: CDS1 [YBR029C]

8. PS synthase (1-16:1, 2-16:1), ER membrane
   CDP-diacylglycerol (1-16:1, 2-16:1) + L-serine → 2 H+ + CMP + phosphatidyl-L-serine (1-16:1, 2-16:1)  (cytoplasm)
   Genes: CHO1 [YER026C]
   Note: model.S(1281,1139) curated (PR #222)

9. CDP-diacylglycerol synthase (1-18:0, 2-16:1), ER membrane
   H+ + phosphatidate (1-18:0, 2-16:1) + CTP ⇌ diphosphate + CDP-diacylglycerol (1-18:0, 2-16:1)  (cytoplasm)
   Genes: CDS1 [YBR029C]

10. PS synthase (1-18:0, 2-16:1), ER membrane
   CDP-diacylglycerol (1-18:0, 2-16:1) + L-serine → 2 H+ + CMP + phosphatidyl-L-serine (1-18:0, 2-16:1)  (cytoplasm)
   Genes: CHO1 [YER026C]
   Note: model.S(1281,1140) curated (PR #222)

11. CDP-diacylglycerol synthase (1-18:1, 2-16:1), ER membrane
   H+ + phosphatidate (1-18:1, 2-16:1) + CTP ⇌ diphosphate + CDP-diacylglycerol (1-18:1, 2-16:1)  (cytoplasm)
   Genes: CDS1 [YBR029C]

12. PS synthase (1-18:1, 2-16:1), ER membrane
   CDP-diacylglycerol (1-18:1, 2-16:1) + L-serine → 2 H+ + CMP + phosphatidyl-L-serine (1-18:1, 2-16:1)  (cytoplasm)
   Genes: CHO1 [YER026C]
   Note: model.S(1281,1141) curated (PR #222)

13. CDP-diacylglycerol synthase (1-16:0, 2-18:1), ER membrane
   H+ + phosphatidate (1-16:0, 2-18:1) + CTP ⇌ diphosphate + CDP-diacylglycerol (1-16:0, 2-18:1)  (cytoplasm)
   Genes: CDS1 [YBR029C]

14. PS synthase (1-16:0, 2-18:1), ER membrane
   CDP-diacylglycerol (1-16:0, 2-18:1) + L-serine → 2 H+ + CMP + phosphatidyl-L-serine (1-16:0, 2-18:1)  (cytoplasm)
   Genes: CHO1 [YER026C]
   Note: model.S(1281,1142) curated (PR #222)

15. CDP-diacylglycerol synthase (1-16:1, 2-18:1), ER membrane
   H+ + phosphatidate (1-16:1, 2-18:1) + CTP ⇌ diphosphate + CDP-diacylglycerol (1-16:1, 2-18:1)  (cytoplasm)
   Genes: CDS1 [YBR029C]

16. PS synthase (1-16:1, 2-18:1), ER membrane
   CDP-diacylglycerol (1-16:1, 2-18:1) + L-serine → 2 H+ + CMP + phosphatidyl-L-serine (1-16:1, 2-18:1)  (cytoplasm)
   Genes: CHO1 [YER026C]
   Note: model.S(1281,1143) curated (PR #222)

17. CDP-diacylglycerol synthase (1-18:0, 2-18:1), ER membrane
   H+ + phosphatidate (1-18:0, 2-18:1) + CTP ⇌ diphosphate + CDP-diacylglycerol (1-18:0, 2-18:1)  (cytoplasm)
   Genes: CDS1 [YBR029C]

18. PS synthase (1-18:0, 2-18:1), ER membrane
   CDP-diacylglycerol (1-18:0, 2-18:1) + L-serine → 2 H+ + CMP + phosphatidyl-L-serine (1-18:0, 2-18:1)  (cytoplasm)
   Genes: CHO1 [YER026C]
   Note: model.S(1281,1144) curated (PR #222)

19. CDP-diacylglycerol synthase (1-18:1, 2-18:1), ER membrane
   H+ + phosphatidate (1-18:1, 2-18:1) + CTP ⇌ diphosphate + CDP-diacylglycerol (1-18:1, 2-18:1)  (cytoplasm)
   Genes: CDS1 [YBR029C]

20. PS synthase (1-18:1, 2-18:1), ER membrane
   CDP-diacylglycerol (1-18:1, 2-18:1) + L-serine → 2 H+ + CMP + phosphatidyl-L-serine (1-18:1, 2-18:1)  (cytoplasm)
   Genes: CHO1 [YER026C]
   Note: model.S(1281,1145) curated (PR #222)

21. CDP-diacylglycerol synthase (1-16:0, 2-16:1), mitochondrial membrane
   phosphatidate (1-16:0, 2-16:1) + CTP + H+ ⇌ diphosphate + CDP-diacylglycerol (1-16:0, 2-16:1)  (cytoplasm)
   Genes: CDS1 [YBR029C]

22. CL synthase (1-16:0, 2-16:1, 3-16:0, 4-16:1), mitochondrial membrane
   CDP-diacylglycerol (1-16:0, 2-16:1) + phosphatidylglycerol (1-16:0, 2-16:1) → 2 H+ + CMP + cardiolipin (1-16:0, 2-16:1, 3-16:0, 4-16:1)  (cytoplasm)
   Genes: CRD1 [YDL142C]
   Note: model.S(1588,1240) curated (PR #222)

23. CL (1-16:0, 2-16:1, 3-16:0, 4-16:1) phospholipase (3-position), mitochondrial membrane
   H2O + cardiolipin (1-16:0, 2-16:1, 3-16:0, 4-16:1) → H+ + palmitate + monolysocardiolipin (1-16:0, 2-16:1, 4-16:1)  (cytoplasm)
   Genes: CLD1 [YGR110W]

24. CDP-diacylglycerol synthase (1-16:1, 2-16:1), mitochondrial membrane
   CTP + H+ + phosphatidate (1-16:1, 2-16:1) ⇌ diphosphate + CDP-diacylglycerol (1-16:1, 2-16:1)  (cytoplasm)
   Genes: CDS1 [YBR029C]

25. CL synthase (1-16:1, 2-16:1, 3-18:0, 4-16:1), mitochondrial membrane
   CDP-diacylglycerol (1-16:1, 2-16:1) + phosphatidylglycerol (1-18:0, 2-16:1) → 2 H+ + CMP + cardiolipin (1-16:1, 2-16:1, 3-18:0, 4-16:1)  (cytoplasm)
   Genes: CRD1 [YDL142C]
   Note: model.S(1588,1248) curated (PR #222)

26. CDP-diacylglycerol synthase (1-18:0, 2-16:1), mitochondrial membrane
   CTP + H+ + phosphatidate (1-18:0, 2-16:1) ⇌ diphosphate + CDP-diacylglycerol (1-18:0, 2-16:1)  (cytoplasm)
   Genes: CDS1 [YBR029C]

27. CL synthase (1-18:0, 2-16:1, 3-18:1, 4-16:1), mitochondrial membrane
   CDP-diacylglycerol (1-18:0, 2-16:1) + phosphatidylglycerol (1-18:1, 2-16:1) → 2 H+ + CMP + cardiolipin (1-18:0, 2-16:1, 3-18:1, 4-16:1)  (cytoplasm)
   Genes: CRD1 [YDL142C]
   Note: model.S(1588,1255) curated (PR #222)

28. CDP-diacylglycerol synthase (1-18:1, 2-16:1), mitochondrial membrane
   CTP + H+ + phosphatidate (1-18:1, 2-16:1) ⇌ diphosphate + CDP-diacylglycerol (1-18:1, 2-16:1)  (cytoplasm)
   Genes: CDS1 [YBR029C]

29. CDP-diacylglycerol synthase (1-16:0, 2-18:1), mitochondrial membrane
   CTP + H+ + phosphatidate (1-16:0, 2-18:1) ⇌ diphosphate + CDP-diacylglycerol (1-16:0, 2-18:1)  (cytoplasm)
   Genes: CDS1 [YBR029C]

30. CL synthase (1-16:0, 2-18:1, 3-16:1, 4-18:1), mitochondrial membrane
   CDP-diacylglycerol (1-16:0, 2-18:1) + phosphatidylglycerol (1-16:1, 2-18:1) → 2 H+ + CMP + cardiolipin (1-16:0, 2-18:1, 3-16:1, 4-18:1)  (cytoplasm)
   Genes: CRD1 [YDL142C]
   Note: model.S(1588,1269) curated (PR #222)

31. MLCL (1-16:0, 2-18:1, 4-18:1):PC (1-16:0, 2-16:1) acyltransferase, mitochondrial membrane
   monolysocardiolipin (1-16:0, 2-18:1, 4-18:1) + phosphatidylcholine (1-16:0, 2-16:1) ⇌ cardiolipin (1-16:0, 2-18:1, 3-16:1, 4-18:1) + 1-acylglycerophosphocholine (16:0)  (cytoplasm)
   Genes: TAZ1 [YPR140W]

32. MLCL (1-16:0, 2-18:1, 4-16:1):PC (1-16:0, 2-18:1) acyltransferase, mitochondrial membrane
   monolysocardiolipin (1-16:0, 2-18:1, 4-16:1) + phosphatidylcholine (1-16:0, 2-18:1) ⇌ cardiolipin (1-16:0, 2-18:1, 3-18:1, 4-16:1) + 1-acylglycerophosphocholine (16:0)  (cytoplasm)
   Genes: TAZ1 [YPR140W]

33. CL (1-16:0, 2-18:1, 3-18:1, 4-16:1) phospholipase (1-position), mitochondrial membrane
   H2O + cardiolipin (1-16:0, 2-18:1, 3-18:1, 4-16:1) → H+ + palmitate + monolysocardiolipin (2-18:1, 3-18:1, 4-16:1)  (cytoplasm)
   Genes: CLD1 [YGR110W]

34. MLCL (2-18:1, 3-18:1, 4-16:1):PC (1-18:1, 2-16:1) acyltransferase, mitochondrial membrane
   monolysocardiolipin (2-18:1, 3-18:1, 4-16:1) + phosphatidylcholine (1-18:1, 2-16:1) ⇌ cardiolipin (1-16:1, 2-18:1, 3-18:1, 4-16:1) + 1-acylglycerophosphocholine (18:1)  (cytoplasm)
   Genes: TAZ1 [YPR140W]

35. MLCL (2-16:1, 3-16:0, 4-18:1):PC (1-18:1, 2-16:1) acyltransferase, mitochondrial membrane
   monolysocardiolipin (2-16:1, 3-16:0, 4-18:1) + phosphatidylcholine (1-18:1, 2-16:1) ⇌ cardiolipin (1-16:1, 2-16:1, 3-16:0, 4-18:1) + 1-acylglycerophosphocholine (18:1)  (cytoplasm)
   Genes: TAZ1 [YPR140W]

36. CL (1-16:1, 2-16:1, 3-16:0, 4-18:1) phospholipase (3-position), mitochondrial membrane
   H2O + cardiolipin (1-16:1, 2-16:1, 3-16:0, 4-18:1) → H+ + palmitate + monolysocardiolipin (1-16:1, 2-16:1, 4-18:1)  (cytoplasm)
   Genes: CLD1 [YGR110W]

37. MLCL (1-16:1, 2-16:1, 4-18:1):PC (1-18:1, 2-16:1) acyltransferase, mitochondrial membrane
   monolysocardiolipin (1-16:1, 2-16:1, 4-18:1) + phosphatidylcholine (1-18:1, 2-16:1) ⇌ cardiolipin (1-16:1, 2-16:1, 3-16:1, 4-18:1) + 1-acylglycerophosphocholine (18:1)  (cytoplasm)
   Genes: TAZ1 [YPR140W]

38. MLCL (2-16:1, 3-16:1, 4-18:1):PC (1-16:1, 2-16:1) acyltransferase, mitochondrial membrane
   monolysocardiolipin (2-16:1, 3-16:1, 4-18:1) + phosphatidylcholine (1-16:1, 2-16:1) ⇌ cardiolipin (1-16:1, 2-16:1, 3-16:1, 4-18:1) + 1-acylglycerophosphocholine (16:1)  (cytoplasm)
   Genes: TAZ1 [YPR140W]

39. MLCL (2-16:1, 3-18:0, 4-16:1):PC (1-16:1, 2-18:1) acyltransferase, mitochondrial membrane
   monolysocardiolipin (2-16:1, 3-18:0, 4-16:1) + phosphatidylcholine (1-16:1, 2-18:1) ⇌ cardiolipin (1-18:1, 2-16:1, 3-18:0, 4-16:1) + 1-acylglycerophosphocholine (16:1)  (cytoplasm)
   Genes: TAZ1 [YPR140W]

40. MLCL (1-16:0, 2-18:1, 4-16:1):PC (1-16:1, 2-16:1) acyltransferase, mitochondrial membrane
   monolysocardiolipin (1-16:0, 2-18:1, 4-16:1) + phosphatidylcholine (1-16:1, 2-16:1) ⇌ cardiolipin (1-16:0, 2-18:1, 3-16:1, 4-16:1) + 1-acylglycerophosphocholine (16:1)  (cytoplasm)
   Genes: TAZ1 [YPR140W]

41. lysoPC acyltransferase (1-16:1, 2-16:1), mitochondrial membrane
   1-acylglycerophosphocholine (16:1) + palmitoleoyl-CoA(4-) → phosphatidylcholine (1-16:1, 2-16:1) + CoA  (cytoplasm)

42. lysoPC acyltransferase (1-16:1, 2-18:1), mitochondrial membrane
   1-acylglycerophosphocholine (16:1) + oleoyl-CoA → phosphatidylcholine (1-16:1, 2-18:1) + CoA  (cytoplasm)

43. MLCL (2-18:1, 3-16:0, 4-18:1):PC (1-18:1, 2-18:1) acyltransferase, mitochondrial membrane
   monolysocardiolipin (2-18:1, 3-16:0, 4-18:1) + phosphatidylcholine (1-18:1, 2-18:1) ⇌ 1-acylglycerophosphocholine (18:1) + cardiolipin (1-18:1, 2-18:1, 3-16:0, 4-18:1)  (cytoplasm)
   Genes: TAZ1 [YPR140W]

44. MLCL (1-18:0, 2-16:1, 4-18:1):PC (1-18:1, 2-16:1) acyltransferase, mitochondrial membrane
   monolysocardiolipin (1-18:0, 2-16:1, 4-18:1) + phosphatidylcholine (1-18:1, 2-16:1) ⇌ cardiolipin (1-18:0, 2-16:1, 3-16:1, 4-18:1) + 1-acylglycerophosphocholine (18:1)  (cytoplasm)
   Genes: TAZ1 [YPR140W]

45. lysoPC acyltransferase (1-18:1, 2-16:1), mitochondrial membrane
   1-acylglycerophosphocholine (18:1) + palmitoleoyl-CoA(4-) → phosphatidylcholine (1-18:1, 2-16:1) + CoA  (cytoplasm)

46. lysoPC acyltransferase (1-18:1, 2-18:1), mitochondrial membrane
   1-acylglycerophosphocholine (18:1) + oleoyl-CoA → phosphatidylcholine (1-18:1, 2-18:1) + CoA  (cytoplasm)

47. lysoPC acyltransferase (1-16:0, 2-16:1), mitochondrial membrane
   1-acylglycerophosphocholine (16:0) + palmitoleoyl-CoA(4-) → phosphatidylcholine (1-16:0, 2-16:1) + CoA  (cytoplasm)

48. lysoPC acyltransferase (1-16:0, 2-18:1), mitochondrial membrane
   1-acylglycerophosphocholine (16:0) + oleoyl-CoA → phosphatidylcholine (1-16:0, 2-18:1) + CoA  (cytoplasm)

49. CDP-diacylglycerol synthase (1-16:1, 2-18:1), mitochondrial membrane
   CTP + H+ + phosphatidate (1-16:1, 2-18:1) ⇌ diphosphate + CDP-diacylglycerol (1-16:1, 2-18:1)  (cytoplasm)
   Genes: CDS1 [YBR029C]

50. PS decarboxylase (1-16:0, 2-16:1), mitochondrial membrane
   phosphatidyl-L-serine (1-16:0, 2-16:1) → CO2 + phosphatidylethanolamine (1-16:0, 2-16:1)  (cytoplasm)
   Genes: PSD1 [YNL169C]
   Note: model.S(1588,1156) curated (PR #222)

51. PS decarboxylase (1-16:1, 2-16:1), mitochondrial membrane
   phosphatidyl-L-serine (1-16:1, 2-16:1) → CO2 + phosphatidylethanolamine (1-16:1, 2-16:1)  (cytoplasm)
   Genes: PSD1 [YNL169C]
   Note: model.S(1588,1157) curated (PR #222)

52. PS decarboxylase (1-18:0, 2-16:1), mitochondrial membrane
   phosphatidyl-L-serine (1-18:0, 2-16:1) → CO2 + phosphatidylethanolamine (1-18:0, 2-16:1)  (cytoplasm)
   Genes: PSD1 [YNL169C]
   Note: model.S(1588,1158) curated (PR #222)

53. PS decarboxylase (1-16:0, 2-18:1), mitochondrial membrane
   phosphatidyl-L-serine (1-16:0, 2-18:1) → CO2 + phosphatidylethanolamine (1-16:0, 2-18:1)  (cytoplasm)
   Genes: PSD1 [YNL169C]
   Note: model.S(1588,1160) curated (PR #222)

54. PS decarboxylase (1-18:1, 2-18:1), vacuolar membrane
   phosphatidyl-L-serine (1-18:1, 2-18:1) → CO2 + phosphatidylethanolamine (1-18:1, 2-18:1)  (cytoplasm)
   Genes: PSD2 [YGR170W]
   Note: model.S(1658,1179) curated (PR #222)

55. PE methyltransferase (1-16:0, 2-16:1), ER membrane
   phosphatidylethanolamine (1-16:0, 2-16:1) + S-adenosyl-L-methionine → H+ + S-adenosyl-L-homocysteine + phosphatidyl-N-methylethanolamine (1-16:0, 2-16:1)  (cytoplasm)
   Genes: CHO2 [YGR157W] or OPI3 [YJR073C]

56. phosphatidyl-N-methylethanolamine methyltransferase (1-16:0, 2-16:1), ER membrane
   S-adenosyl-L-methionine + phosphatidyl-N-methylethanolamine (1-16:0, 2-16:1) → H+ + S-adenosyl-L-homocysteine + phosphatidyl-N,N-dimethylethanolamine (1-16:0, 2-16:1)  (cytoplasm)
   Genes: OPI3 [YJR073C]

57. phosphatidyl-N,N-dimethylethanolamine methyltransferase (1-16:0, 2-16:1), ER membrane
   S-adenosyl-L-methionine + phosphatidyl-N,N-dimethylethanolamine (1-16:0, 2-16:1) → H+ + S-adenosyl-L-homocysteine + phosphatidylcholine (1-16:0, 2-16:1)  (cytoplasm)
   Genes: OPI3 [YJR073C]

58. PE methyltransferase (1-16:1, 2-16:1), ER membrane
   S-adenosyl-L-methionine + phosphatidylethanolamine (1-16:1, 2-16:1) → H+ + S-adenosyl-L-homocysteine + phosphatidyl-N-methylethanolamine (1-16:1, 2-16:1)  (cytoplasm)
   Genes: CHO2 [YGR157W] or OPI3 [YJR073C]

59. phosphatidyl-N-methylethanolamine methyltransferase (1-16:1, 2-16:1), ER membrane
   S-adenosyl-L-methionine + phosphatidyl-N-methylethanolamine (1-16:1, 2-16:1) → H+ + S-adenosyl-L-homocysteine + phosphatidyl-N,N-dimethylethanolamine (1-16:1, 2-16:1)  (cytoplasm)
   Genes: OPI3 [YJR073C]

60. phosphatidyl-N,N-dimethylethanolamine methyltransferase (1-16:1, 2-16:1), ER membrane
   S-adenosyl-L-methionine + phosphatidyl-N,N-dimethylethanolamine (1-16:1, 2-16:1) → H+ + S-adenosyl-L-homocysteine + phosphatidylcholine (1-16:1, 2-16:1)  (cytoplasm)
   Genes: OPI3 [YJR073C]

61. PE methyltransferase (1-18:0, 2-16:1), ER membrane
   S-adenosyl-L-methionine + phosphatidylethanolamine (1-18:0, 2-16:1) → H+ + S-adenosyl-L-homocysteine + phosphatidyl-N-methylethanolamine (1-18:0, 2-16:1)  (cytoplasm)
   Genes: CHO2 [YGR157W] or OPI3 [YJR073C]

62. phosphatidyl-N-methylethanolamine methyltransferase (1-18:0, 2-16:1), ER membrane
   S-adenosyl-L-methionine + phosphatidyl-N-methylethanolamine (1-18:0, 2-16:1) → H+ + S-adenosyl-L-homocysteine + phosphatidyl-N,N-dimethylethanolamine (1-18:0, 2-16:1)  (cytoplasm)
   Genes: OPI3 [YJR073C]

63. phosphatidyl-N,N-dimethylethanolamine methyltransferase (1-18:0, 2-16:1), ER membrane
   S-adenosyl-L-methionine + phosphatidyl-N,N-dimethylethanolamine (1-18:0, 2-16:1) → H+ + S-adenosyl-L-homocysteine + phosphatidylcholine (1-18:0, 2-16:1)  (cytoplasm)
   Genes: OPI3 [YJR073C]

64. PE methyltransferase (1-18:1, 2-16:1), ER membrane
   S-adenosyl-L-methionine + phosphatidylethanolamine (1-18:1, 2-16:1) → H+ + S-adenosyl-L-homocysteine + phosphatidyl-N-methylethanolamine (1-18:1, 2-16:1)  (cytoplasm)
   Genes: CHO2 [YGR157W] or OPI3 [YJR073C]

65. PE methyltransferase (1-16:0, 2-18:1), ER membrane
   S-adenosyl-L-methionine + phosphatidylethanolamine (1-16:0, 2-18:1) → H+ + S-adenosyl-L-homocysteine + phosphatidyl-N-methylethanolamine (1-16:0, 2-18:1)  (cytoplasm)
   Genes: CHO2 [YGR157W] or OPI3 [YJR073C]

66. phosphatidyl-N-methylethanolamine methyltransferase (1-16:0, 2-18:1), ER membrane
   S-adenosyl-L-methionine + phosphatidyl-N-methylethanolamine (1-16:0, 2-18:1) → H+ + S-adenosyl-L-homocysteine + phosphatidyl-N,N-dimethylethanolamine (1-16:0, 2-18:1)  (cytoplasm)
   Genes: OPI3 [YJR073C]

67. phosphatidyl-N,N-dimethylethanolamine methyltransferase (1-16:0, 2-18:1), ER membrane
   S-adenosyl-L-methionine + phosphatidyl-N,N-dimethylethanolamine (1-16:0, 2-18:1) → H+ + S-adenosyl-L-homocysteine + phosphatidylcholine (1-16:0, 2-18:1)  (cytoplasm)
   Genes: OPI3 [YJR073C]

68. PE methyltransferase (1-16:1, 2-18:1), ER membrane
   S-adenosyl-L-methionine + phosphatidylethanolamine (1-16:1, 2-18:1) → H+ + S-adenosyl-L-homocysteine + phosphatidyl-N-methylethanolamine (1-16:1, 2-18:1)  (cytoplasm)
   Genes: CHO2 [YGR157W] or OPI3 [YJR073C]

69. PE methyltransferase (1-18:0, 2-18:1), ER membrane
   S-adenosyl-L-methionine + phosphatidylethanolamine (1-18:0, 2-18:1) → H+ + S-adenosyl-L-homocysteine + phosphatidyl-N-methylethanolamine (1-18:0, 2-18:1)  (cytoplasm)
   Genes: CHO2 [YGR157W] or OPI3 [YJR073C]

70. phosphatidyl-N-methylethanolamine methyltransferase (1-18:0, 2-18:1), ER membrane
   S-adenosyl-L-methionine + phosphatidyl-N-methylethanolamine (1-18:0, 2-18:1) → H+ + S-adenosyl-L-homocysteine + phosphatidyl-N,N-dimethylethanolamine (1-18:0, 2-18:1)  (cytoplasm)
   Genes: OPI3 [YJR073C]

71. phosphatidyl-N,N-dimethylethanolamine methyltransferase (1-18:0, 2-18:1), ER membrane
   S-adenosyl-L-methionine + phosphatidyl-N,N-dimethylethanolamine (1-18:0, 2-18:1) → H+ + S-adenosyl-L-homocysteine + phosphatidylcholine (1-18:0, 2-18:1)  (cytoplasm)
   Genes: OPI3 [YJR073C]

72. PE methyltransferase (1-18:1, 2-18:1), ER membrane
   S-adenosyl-L-methionine + phosphatidylethanolamine (1-18:1, 2-18:1) → H+ + S-adenosyl-L-homocysteine + phosphatidyl-N-methylethanolamine (1-18:1, 2-18:1)  (cytoplasm)
   Genes: CHO2 [YGR157W] or OPI3 [YJR073C]

73. phosphatidyl-N-methylethanolamine methyltransferase (1-18:1, 2-18:1), ER membrane
   S-adenosyl-L-methionine + phosphatidyl-N-methylethanolamine (1-18:1, 2-18:1) → H+ + S-adenosyl-L-homocysteine + phosphatidyl-N,N-dimethylethanolamine (1-18:1, 2-18:1)  (cytoplasm)
   Genes: OPI3 [YJR073C]

74. phosphatidyl-N,N-dimethylethanolamine methyltransferase (1-18:1, 2-18:1), ER membrane
   S-adenosyl-L-methionine + phosphatidyl-N,N-dimethylethanolamine (1-18:1, 2-18:1) → H+ + S-adenosyl-L-homocysteine + phosphatidylcholine (1-18:1, 2-18:1)  (cytoplasm)
   Genes: OPI3 [YJR073C]

75. PGP phosphatase (1-16:0, 2-16:1), mitochondrial membrane
   3-(3-sn-phosphatidyl)-sn-glycerol 1-phosphate (1-16:0, 2-16:1) + H2O → 2 H+ + phosphatidylglycerol (1-16:0, 2-16:1) + phosphate  (cytoplasm)
   Genes: GEP4 [YHR100C]
   Note: model.S(1588,1234) curated (PR #222)

76. PGP phosphatase (1-16:1, 2-16:1), mitochondrial membrane
   3-(3-sn-phosphatidyl)-sn-glycerol 1-phosphate (1-16:1, 2-16:1) + H2O → 2 H+ + phosphate + phosphatidylglycerol (1-16:1, 2-16:1)  (cytoplasm)
   Genes: GEP4 [YHR100C]
   Note: model.S(1588,1235) curated (PR #222)

77. PGP phosphatase (1-18:0, 2-16:1), mitochondrial membrane
   3-(3-sn-phosphatidyl)-sn-glycerol 1-phosphate (1-18:0, 2-16:1) + H2O → 2 H+ + phosphate + phosphatidylglycerol (1-18:0, 2-16:1)  (cytoplasm)
   Genes: GEP4 [YHR100C]
   Note: model.S(1588,1236) curated (PR #222)

78. PGP phosphatase (1-18:1, 2-16:1), mitochondrial membrane
   3-(3-sn-phosphatidyl)-sn-glycerol 1-phosphate (1-18:1, 2-16:1) + H2O → 2 H+ + phosphate + phosphatidylglycerol (1-18:1, 2-16:1)  (cytoplasm)
   Genes: GEP4 [YHR100C]
   Note: model.S(1588,1237) curated (PR #222)

79. PGP phosphatase (1-16:0, 2-18:1), mitochondrial membrane
   3-(3-sn-phosphatidyl)-sn-glycerol 1-phosphate (1-16:0, 2-18:1) + H2O → 2 H+ + phosphate + phosphatidylglycerol (1-16:0, 2-18:1)  (cytoplasm)
   Genes: GEP4 [YHR100C]
   Note: model.S(1588,1238) curated (PR #222)

80. PGP phosphatase (1-16:1, 2-18:1), mitochondrial membrane
   3-(3-sn-phosphatidyl)-sn-glycerol 1-phosphate (1-16:1, 2-18:1) + H2O → 2 H+ + phosphate + phosphatidylglycerol (1-16:1, 2-18:1)  (cytoplasm)
   Genes: GEP4 [YHR100C]
   Note: model.S(1588,1239) curated (PR #222)

81. CL (1-16:0, 2-16:1, 3-18:0, 4-16:1) phospholipase (1-position), mitochondrial membrane
   H2O + cardiolipin (1-16:0, 2-16:1, 3-18:0, 4-16:1) → H+ + palmitate + monolysocardiolipin (2-16:1, 3-18:0, 4-16:1)  (cytoplasm)
   Genes: CLD1 [YGR110W]

82. CL (1-16:0, 2-18:1, 3-16:0, 4-18:1) phospholipase (1-position), mitochondrial membrane
   H2O + cardiolipin (1-16:0, 2-18:1, 3-16:0, 4-18:1) → H+ + palmitate + monolysocardiolipin (2-18:1, 3-16:0, 4-18:1)  (cytoplasm)
   Genes: CLD1 [YGR110W]

83. LPC phospholipase B (18:1), ER membrane
   H2O + 1-acylglycerophosphocholine (18:1) → H+ + oleate + sn-glycero-3-phosphocholine  (cytoplasm)
   Genes: NTE1 [YML059C]

84. PS phospholipase B (1-16:0, 2-16:1), cell envelope
   H2O + phosphatidyl-L-serine (1-16:0, 2-16:1) → H+ + palmitoleate + 1-acylglycerophosphoserine (16:0)  (cytoplasm)
   Genes: PLB2 [YMR006C] or PLB3 [YOL011W]

85. LPS phospholipase B (16:0), cell envelope
   H2O + 1-acylglycerophosphoserine (16:0) → H+ + palmitate + sn-glycero-3-phosphoserine  (cytoplasm)
   Genes: PLB2 [YMR006C] or PLB3 [YOL011W]

86. PS phospholipase B (1-16:1, 2-16:1), cell envelope
   H2O + phosphatidyl-L-serine (1-16:1, 2-16:1) → H+ + palmitoleate + 1-acylglycerophosphoserine (16:1)  (cytoplasm)
   Genes: PLB2 [YMR006C] or PLB3 [YOL011W]

87. LPS phospholipase B (16:1), cell envelope
   H2O + 1-acylglycerophosphoserine (16:1) → H+ + palmitoleate + sn-glycero-3-phosphoserine  (cytoplasm)
   Genes: PLB2 [YMR006C] or PLB3 [YOL011W]

88. PS phospholipase B (1-18:0, 2-16:1), cell envelope
   H2O + phosphatidyl-L-serine (1-18:0, 2-16:1) → H+ + palmitoleate + 1-acylglycerophosphoserine (18:0)  (cytoplasm)
   Genes: PLB2 [YMR006C] or PLB3 [YOL011W]

89. LPS phospholipase B (18:0), cell envelope
   H2O + 1-acylglycerophosphoserine (18:0) → H+ + stearate + sn-glycero-3-phosphoserine  (cytoplasm)
   Genes: PLB2 [YMR006C] or PLB3 [YOL011W]

90. PS phospholipase B (1-18:1, 2-16:1), cell envelope
   H2O + phosphatidyl-L-serine (1-18:1, 2-16:1) → H+ + palmitoleate + 1-acylglycerophosphoserine (18:1)  (cytoplasm)
   Genes: PLB2 [YMR006C] or PLB3 [YOL011W]

91. LPS phospholipase B (18:1), cell envelope
   H2O + 1-acylglycerophosphoserine (18:1) → H+ + oleate + sn-glycero-3-phosphoserine  (cytoplasm)
   Genes: PLB2 [YMR006C] or PLB3 [YOL011W]

92. PS phospholipase B (1-16:0, 2-18:1), cell envelope
   H2O + phosphatidyl-L-serine (1-16:0, 2-18:1) → H+ + oleate + 1-acylglycerophosphoserine (16:0)  (cytoplasm)
   Genes: PLB2 [YMR006C] or PLB3 [YOL011W]

93. PS phospholipase B (1-16:1, 2-18:1), cell envelope
   H2O + phosphatidyl-L-serine (1-16:1, 2-18:1) → H+ + oleate + 1-acylglycerophosphoserine (16:1)  (cytoplasm)
   Genes: PLB2 [YMR006C] or PLB3 [YOL011W]

94. PS phospholipase B (1-18:0, 2-18:1), cell envelope
   H2O + phosphatidyl-L-serine (1-18:0, 2-18:1) → H+ + oleate + 1-acylglycerophosphoserine (18:0)  (cytoplasm)
   Genes: PLB2 [YMR006C] or PLB3 [YOL011W]

95. PS phospholipase B (1-18:1, 2-18:1), cell envelope
   H2O + phosphatidyl-L-serine (1-18:1, 2-18:1) → H+ + oleate + 1-acylglycerophosphoserine (18:1)  (cytoplasm)
   Genes: PLB2 [YMR006C] or PLB3 [YOL011W]

96. PI phospholipase B (1-16:0, 2-16:1), cell envelope
   1-phosphatidyl-1D-myo-inositol (1-16:0, 2-16:1) + H2O → H+ + palmitoleate + 1-acylglycerophosphoinositol (16:0)  (cytoplasm)
   Genes: PLB3 [YOL011W]

97. LPI phospholipase B (16:0), cell envelope
   H2O + 1-acylglycerophosphoinositol (16:0) → 2 H+ + palmitate + 1-(sn-glycero-3-phospho)-1D-myo-inositol  (cytoplasm)
   Genes: PLB3 [YOL011W]
   Note: model.S(600,1752) curated (PR #222)

98. PI phospholipase B (1-16:1, 2-16:1), cell envelope
   1-phosphatidyl-1D-myo-inositol (1-16:1, 2-16:1) + H2O → H+ + palmitoleate + 1-acylglycerophosphoinositol (16:1)  (cytoplasm)
   Genes: PLB3 [YOL011W]

99. LPI phospholipase B (16:1), cell envelope
   H2O + 1-acylglycerophosphoinositol (16:1) → 2 H+ + palmitoleate + 1-(sn-glycero-3-phospho)-1D-myo-inositol  (cytoplasm)
   Genes: PLB3 [YOL011W]
   Note: model.S(600,1753) curated (PR #222)

100. PI phospholipase B (1-18:0, 2-16:1), cell envelope
   1-phosphatidyl-1D-myo-inositol (1-18:0, 2-16:1) + H2O → H+ + palmitoleate + 1-acylglycerophosphoinositol (18:0)  (cytoplasm)
   Genes: PLB3 [YOL011W]

101. LPI phospholipase B (18:0), cell envelope
   H2O + 1-acylglycerophosphoinositol (18:0) → 2 H+ + stearate + 1-(sn-glycero-3-phospho)-1D-myo-inositol  (cytoplasm)
   Genes: PLB3 [YOL011W]
   Note: model.S(600,1754) curated (PR #222)

102. PI phospholipase B (1-18:1, 2-16:1), cell envelope
   1-phosphatidyl-1D-myo-inositol (1-18:1, 2-16:1) + H2O → H+ + palmitoleate + 1-acylglycerophosphoinositol (18:1)  (cytoplasm)
   Genes: PLB3 [YOL011W]

103. LPI phospholipase B (18:1), cell envelope
   H2O + 1-acylglycerophosphoinositol (18:1) → 2 H+ + oleate + 1-(sn-glycero-3-phospho)-1D-myo-inositol  (cytoplasm)
   Genes: PLB3 [YOL011W]
   Note: model.S(600,1755) curated (PR #222)

104. PI phospholipase B (1-16:0, 2-18:1), cell envelope
   1-phosphatidyl-1D-myo-inositol (1-16:0, 2-18:1) + H2O → H+ + oleate + 1-acylglycerophosphoinositol (16:0)  (cytoplasm)
   Genes: PLB3 [YOL011W]

105. PI phospholipase B (1-16:1, 2-18:1), cell envelope
   1-phosphatidyl-1D-myo-inositol (1-16:1, 2-18:1) + H2O → H+ + oleate + 1-acylglycerophosphoinositol (16:1)  (cytoplasm)
   Genes: PLB3 [YOL011W]

106. PI phospholipase B (1-18:0, 2-18:1), cell envelope
   1-phosphatidyl-1D-myo-inositol (1-18:0, 2-18:1) + H2O → H+ + oleate + 1-acylglycerophosphoinositol (18:0)  (cytoplasm)
   Genes: PLB3 [YOL011W]

107. PI phospholipase B (1-18:1, 2-18:1), cell envelope
   1-phosphatidyl-1D-myo-inositol (1-18:1, 2-18:1) + H2O → H+ + oleate + 1-acylglycerophosphoinositol (18:1)  (cytoplasm)
   Genes: PLB3 [YOL011W]

108. PC phospholipase D (1-16:1, 2-18:1), cell envelope
   H+ + H2O + phosphatidylcholine (1-16:1, 2-18:1) → choline + phosphatidate (1-16:1, 2-18:1)  (cytoplasm)
   Genes: SPO14 [YKR031C]
   Note: model.S(600,1783) curated (PR #222)

109. PC phospholipase D (1-18:0, 2-18:1), cell envelope
   H+ + H2O + phosphatidylcholine (1-18:0, 2-18:1) → choline + phosphatidate (1-18:0, 2-18:1)  (cytoplasm)
   Genes: SPO14 [YKR031C]
   Note: model.S(600,1784) curated (PR #222)

110. MLCL (2-16:1, 3-16:0, 4-18:1):PC (1-18:0, 2-18:1) acyltransferase, mitochondrial membrane
   monolysocardiolipin (2-16:1, 3-16:0, 4-18:1) + phosphatidylcholine (1-18:0, 2-18:1) ⇌ cardiolipin (1-18:1, 2-16:1, 3-16:0, 4-18:1) + 1-acylglycerophosphocholine (18:0)  (cytoplasm)
   Genes: TAZ1 [YPR140W]

111. MLCL (1-16:1, 2-16:1, 4-16:1):PC (1-18:0, 2-18:1) acyltransferase, mitochondrial membrane
   monolysocardiolipin (1-16:1, 2-16:1, 4-16:1) + phosphatidylcholine (1-18:0, 2-18:1) ⇌ cardiolipin (1-16:1, 2-16:1, 3-18:1, 4-16:1) + 1-acylglycerophosphocholine (18:0)  (cytoplasm)
   Genes: TAZ1 [YPR140W]

112. lysoPC acyltransferase (1-18:0, 2-16:1), mitochondrial membrane
   1-acylglycerophosphocholine (18:0) + palmitoleoyl-CoA(4-) → phosphatidylcholine (1-18:0, 2-16:1) + CoA  (cytoplasm)

113. lysoPC acyltransferase (1-18:0, 2-18:1), mitochondrial membrane
   1-acylglycerophosphocholine (18:0) + oleoyl-CoA → phosphatidylcholine (1-18:0, 2-18:1) + CoA  (cytoplasm)

Genes: GPD2, ECT1, AYR1, CDS1, CHO1, PSD1, PSD2, CHO2, OPI3, GEP4, CRD1, CLD1, TAZ1, NTE1, PLB2, PLB3, SPO14

Subsystem: Glycerophospholipid metabolism